# De Novo Triacylglycerol Biosynthesis TG(20:0/20:0/20:0) (SMP0096152, PW097175)

Organism: Drosophila melanogaster
Category: Metabolite Pathway / Metabolic

## Summary
A triglyceride (TG, triacylglycerol, TAG, or triacylglyceride) is an ester derived from glycerol and three fatty acids. Triglycerides are the main constituents of body fat in humans and other animals, as well as vegetable fat (Wikipedia). De novo biosynthesis of triglycerides is also known as the phosphatidic acid pathway. All membrane-localized enzymes are coloured dark green in the image. First, dihydroxyacetone phosphate (or glycerone phosphate) from glycolysis is used by the cytoplasmic enzyme glycerol-3-phosphate dehydrogenase [NAD(+)] to synthesize sn-glycerol 3-phosphate. Second, the mitochondrial outer membrane enzyme glycerol-3-phosphate acyltransferase esterifies an acyl-group to the sn-1 position of sn-glycerol 3-phosphate to form 1-acyl-sn-glycerol 3-phosphate (lysophosphatidic acid or LPA). The next three steps are localized to the endoplasmic reticulum membrane. The enzyme 1-acyl-sn-glycerol-3-phosphate acyltransferase converts LPA into phosphatidic acid (1,2-diacyl-sn-glycerol 3-phosphate) by esterifying an acyl-group to the sn-2 position of the glycerol backbone. Next, phosphatidate phosphatase catalyzes the conversion of phosphatidic acid into diacylglycerol. Last, the enzyme diacylglycerol O-acyltransferase synthesizes triacylglycerol from diacylglycerol and a fatty acyl-CoA.

## Proteins
Putative phosphatidate phosphatase (wun, Q9V576); BcDNA.GH07066 (mino, Q9Y137); O-acyltransferase (CG8112, Q8MYW9); 1-acyl-sn-glycerol-3-phosphate acyltransferase (Agpat1, Q9VYJ4); Glycerol-3-phosphate dehydrogenase [NAD(+)], cytoplasmic (Gpdh, Q9VML0)

## Metabolites
Coenzyme A; DG(20:0/20:0/0:0); Dihydroxyacetone phosphate; Eicosanoyl-CoA; Glycerol 3-phosphate; Hydrogen Ion; LPA(20:0/0:0); NAD; NADH; PA(20:0/20:0); Phosphate; TG(20:0/20:0/20:0); Water

## Steps
1. NADH + Dihydroxyacetone phosphate + Hydrogen Ion => NAD + Glycerol 3-phosphate; catalysed by Glycerol-3-phosphate dehydrogenase [NAD(+)], cytoplasmic (Gpdh)
2. Eicosanoyl-CoA + Glycerol 3-phosphate => Coenzyme A + LPA(20:0/0:0); catalysed by BcDNA.GH07066 (mino)
3. Transport: LPA(20:0/0:0) [Mitochondrial Outer Membrane] => LPA(20:0/0:0) [Endoplasmic Reticulum Membrane]
4. Eicosanoyl-CoA + LPA(20:0/0:0) => Coenzyme A + PA(20:0/20:0); catalysed by 1-acyl-sn-glycerol-3-phosphate acyltransferase (Agpat1)
5. Water + PA(20:0/20:0) => DG(20:0/20:0/0:0) + Phosphate; catalysed by Phosphatidate phosphatase (wun)
6. Eicosanoyl-CoA + DG(20:0/20:0/0:0) => TG(20:0/20:0/20:0) + Coenzyme A; catalysed by O-acyltransferase (CG8112)

## Linked pathways
Glycolysis via Dihydroxyacetone phosphate

## References
PMID 8944226, PMID 21676256, PMID 21985965, PMID 10731132, PMID 12537568, PMID 12537572, PMID 8985246